One subsystem of EMBL GEMs Comamonas terrigena NBRC 13299, a genome-scale metabolic model of Comamonas terrigena NBRC 13299: 9 reactions and 10 genes.
The model file names no subsystems; reactions are grouped by the subsystem or pathway that their identifiers have in BiGG, VMH, KEGG or MetaCyc, so a group may be only a fragment of its pathway.

1. 6-phosphogluconate dehydratase, EC 4.2.1.12
   6-Phospho-D-gluconate -> 2-Dehydro-3-deoxy-D-gluconate 6-phosphate + H2O  (cytosol)
   Genes: edd [WP_066532086_1]

2. 2-dehydro-3-deoxy-phosphogluconate aldolase, EC 4.1.2.55
   2-Dehydro-3-deoxy-D-gluconate 6-phosphate -> Glyceraldehyde 3-phosphate + Pyruvate  (cytosol)
   Genes: CT3_RS10830 [WP_066532082_1]

3. Transaldolase, EC 2.2.1.2
   Glyceraldehyde 3-phosphate + Sedoheptulose 7-phosphate <-> D-Erythrose 4-phosphate + D-Fructose 6-phosphate  (cytosol)
   Genes: tal [WP_066540272_1]

4. Sedoheptulose 1,7-bisphosphate D-glyceraldehyde-3-phosphate-lyase, EC 4.1.2.13
   Sedoheptulose 1,7-bisphosphate <-> Dihydroxyacetone phosphate + D-Erythrose 4-phosphate  (cytosol)
   Genes: fba [WP_066537977_1]

5. Transketolase, EC 2.2.1.1
   D-Erythrose 4-phosphate + D-Xylulose 5-phosphate <-> D-Fructose 6-phosphate + Glyceraldehyde 3-phosphate  (cytosol)
   Genes: tkt [WP_066538001_1] or (CT3_RS12950 [WP_066533149_1] and CT3_RS12955 [WP_066533153_1])

6. Transketolase, EC 2.2.1.1
   Alpha-D-Ribose 5-phosphate + D-Xylulose 5-phosphate <-> Glyceraldehyde 3-phosphate + Sedoheptulose 7-phosphate  (cytosol)
   Genes: tkt [WP_066538001_1] or (CT3_RS12950 [WP_066533149_1] and CT3_RS12955 [WP_066533153_1])

7. Glucose 6 phosphate isomerase, EC 5.3.1.9
   D-Glucose 6-phosphate <-> Beta D glucose 6 phosphate  (cytosol)
   Genes: pgi [WP_066540274_1]

8. Ribose-5-phosphate isomerase, EC 5.3.1.6
   Alpha-D-Ribose 5-phosphate <-> D-Ribulose 5-phosphate  (cytosol)
   Genes: rpiA [WP_066532298_1]

9. Ribulose 5-phosphate 3-epimerase, EC 5.1.3.1
   D-Ribulose 5-phosphate <-> D-Xylulose 5-phosphate  (cytosol)
   Genes: rpe [WP_066541393_1]

Genes: CT3_RS10830, edd, fba, pgi, rpe, rpiA, tal, tkt, CT3_RS12950, CT3_RS12955

Subsystem: Pentose phosphate pathway